Exchange and demand reactions in Clostridium tyrobutyricum
Subsystem of KBase model GCF_001642655.1, a genome-scale metabolic model of Clostridium tyrobutyricum. It holds 108 reactions.

Boundary reactions, extracellular space, leaves the system: Gly-Gln; ARSENOBETAINE; L-Serine; BET; Gly-Cys; D-Alanine; L-Aspartate; D-Mannitol; L-methionine R-oxide; Sulfoacetate; hexanesulfonate; Acetoacetate; Gly-Met; Taurine; Spermidine; L-Cysteate; gly-asp-L; Vitamin B12; N-Acetyl-D-glucosamine; Butyro-betaine; Butyrate; Gly-Phe; Glycerol-3-phosphate; Isethionate; D-Methionine; Sorbitol; Hg2+; Sucrose; Maltose; Nitrite; MOPS; Ala-His; Uracil; Ursin; Cys-Gly; H2S2O3; L-Glutamine; Ala-Gln; Cd2+; Cbl; L-alanylglycine; Ala-Leu; BIOT; L-Methionine S-oxide; L-Glutamate; GLUM; L-Arabinose; Pb; L-Methionine; CO2; Vitamin B12r; Gly-Tyr; Riboflavin; (R)-3-Hydroxybutanoate; ala-L-asp-L; Gly-Leu; methanesulfonate; ala-L-glu-L; L-Lysine; Nitrate; gly-glu-L; met-L-ala-L; L-Tryptophan; Xylose; Aminoethanol; gly-pro-L; Glycerol; PPi; Putrescine; TRHL; L-Inositol; L-Proline; 2-keto-3-deoxygluconate; ethanesulfonate; Glycine; Salicin; Dulcose; D-Mannose; L-Lactate; HYXN; D-Serine; butanesulfonate; ala-L-Thr-L; crotonobetaine; gly-asn-L; D-Fructose.
Boundary reactions, extracellular space, both ways: Fe2+; Ca2+; O2; H+; Sulfate; Cl-; Mn2+; Molybdate; fe3; K+; Co2+; Phosphate; Cu2+; Zn2+; Mg; D-Glucose; NH3; Na+; H2O.
Boundary reactions, cytosol, leaves the system: Biomass; glycogen(n-1); S-Adenosyl-4-methylthio-2-oxobutanoate.